A KEGG organism pathway
Organism: Ectopseudomonas mendocina NK-01 (Prokaryotes > Bacteria > other Gammaproteobacteria > Ectopseudomonas)
Derived from the reference map by orthology, which does not show that the pathway is active here.

Genes
- MDS_1645: transcription-repair coupling factor [K03723; EC 5.6.2.4]
- MDS_4264: excinuclease ABC subunit A [K03701]
- MDS_1981: excinuclease ABC subunit B [K03702]
- MDS_2396: excinuclease ABC subunit C [K03703]
- MDS_4846: DNA-dependent helicase II [K03657; EC 5.6.2.4]
- MDS_0170: DNA polymerase I [K02335; EC 2.7.7.7]
- MDS_0486: NAD-dependent DNA ligase LigB [K01972; EC 6.5.1.2]
- MDS_1932: NAD-dependent DNA ligase LigA [K01972; EC 6.5.1.2]
- MDS_4429: helicase C2 [K10844; EC 5.6.2.3]

The pathway described above: Nucleotide excision repair - Ectopseudomonas mendocina NK-01
KEGG pathway pmk03420
Class: Genetic Information Processing > Replication and repair

Nucleotide excision repair (NER) is a mechanism to recognize and repair bulky DNA damage caused by compounds, environmental carcinogens, and exposure to UV-light. In humans hereditary defects in the NER pathway are linked to at least three diseases: xeroderma pigmentosum (XP), Cockayne syndrome (CS), and trichothiodystrophy (TTD). The repair of damaged DNA involves at least 30 polypeptides within two different sub-pathways of NER known as transcription-coupled repair (TCR-NER) and global genome repair (GGR-NER). TCR refers to the expedited repair of lesions located in the actively transcribed strand of genes by RNA polymerase II (RNAP II). In GGR-NER the first step of damage recognition involves XPC-hHR23B complex together with XPE complex (in prokaryotes, uvrAB complex). The following steps of GGR-NER and TCR-NER are similar.
